A KEGG organism pathway
Organism: Actinomyces sp. Chiba101 (Prokaryotes > Bacteria > Actinomycetota > Actinomyces)
The steps and any description are KEGG's general ones. This genome's genes are matched to them by orthology.

## Reaction sequence 1
(1) D-Fructose 6-phosphate => D-Glucosamine 6-phosphate. L-Glutamine + D-Fructose 6-phosphate <=> L-Glutamate + D-Glucosamine 6-phosphate (R00768, EC 2.6.1.16). Catalysed by glutamine---fructose-6-phosphate transaminase (isomerizing): CHIBA101_0634.
(2) D-Glucosamine 6-phosphate => alpha-D-Glucosamine 1-phosphate. alpha-D-Glucosamine 1-phosphate <=> D-Glucosamine 6-phosphate (R02060, EC 5.4.2.10). Catalysed by phosphoglucosamine mutase: CHIBA101_0630.
(3) alpha-D-Glucosamine 1-phosphate => N-Acetyl-alpha-D-glucosamine 1-phosphate. Acetyl-CoA + alpha-D-Glucosamine 1-phosphate <=> CoA + N-Acetyl-alpha-D-glucosamine 1-phosphate (R05332, EC 2.3.1.157). Catalysed by bifunctional UDP-N-acetylglucosamine pyrophosphorylase / glucosamine-1-phosphate N-acetyltransferase: CHIBA101_2148.
(4) N-Acetyl-alpha-D-glucosamine 1-phosphate => UDP-N-acetyl-alpha-D-glucosamine. UTP + N-Acetyl-alpha-D-glucosamine 1-phosphate <=> Diphosphate + UDP-N-acetyl-alpha-D-glucosamine (R00416, EC 2.7.7.23). Catalysed by bifunctional UDP-N-acetylglucosamine pyrophosphorylase / glucosamine-1-phosphate N-acetyltransferase: CHIBA101_2148.
(5) UDP-N-acetyl-alpha-D-glucosamine => UDP-N-acetyl-3-(1-carboxyvinyl)-D-glucosamine. Phosphoenolpyruvate + UDP-N-acetyl-alpha-D-glucosamine <=> UDP-N-acetyl-3-(1-carboxyvinyl)-D-glucosamine + Orthophosphate (R00660, EC 2.5.1.7). Catalysed by UDP-N-acetylglucosamine 1-carboxyvinyltransferase: CHIBA101_1571.
(6) UDP-N-acetyl-3-(1-carboxyvinyl)-D-glucosamine => UDP-N-acetylmuramate. UDP-N-acetylmuramate + NAD+ <=> UDP-N-acetyl-3-(1-carboxyvinyl)-D-glucosamine + NADH + H+ (R03191, EC 1.3.1.98). Catalysed by UDP-N-acetylmuramate dehydrogenase: CHIBA101_0553. Alternatively: UDP-N-acetylmuramate + NADP+ <=> UDP-N-acetyl-3-(1-carboxyvinyl)-D-glucosamine + NADPH + H+ (R03192, EC 1.3.1.98). Catalysed by UDP-N-acetylmuramate dehydrogenase: CHIBA101_0553.

## Reaction sequence 2
(1) alpha-D-Glucose => alpha-D-Glucose 6-phosphate. ATP + alpha-D-Glucose <=> ADP + alpha-D-Glucose 6-phosphate (R01786, EC 2.7.1.2). Catalysed by glucokinase: CHIBA101_1665, CHIBA101_2370. Alternatively: Polyphosphate + alpha-D-Glucose <=> Polyphosphate + alpha-D-Glucose 6-phosphate (R02189, EC 2.7.1.63). Catalysed by polyphosphate glucokinase: CHIBA101_0626.
(2) alpha-D-Glucose 6-phosphate => D-Glucose 1-phosphate. D-Glucose 1-phosphate <=> alpha-D-Glucose 6-phosphate (R00959, EC 5.4.2.2). Catalysed by phosphoglucomutase: CHIBA101_0049.
(3) D-Glucose 1-phosphate => UDP-glucose. UTP + D-Glucose 1-phosphate <=> Diphosphate + UDP-glucose (R00289, EC 2.7.7.9). Catalysed by UTP--glucose-1-phosphate uridylyltransferase: CHIBA101_1190.

## Reaction sequence 3
(1) D-Glucose 1-phosphate => dTDP-glucose. dTTP + D-Glucose 1-phosphate <=> Diphosphate + dTDP-glucose (R02328, EC 2.7.7.24). Catalysed by glucose-1-phosphate thymidylyltransferase: CHIBA101_1944.
(2) dTDP-glucose => dTDP-4-oxo-6-deoxy-D-glucose. dTDP-glucose <=> dTDP-4-oxo-6-deoxy-D-glucose + H2O (R06513, EC 4.2.1.46). Catalysed by dTDP-glucose 4,6-dehydratase: CHIBA101_1972.
(3) dTDP-4-oxo-6-deoxy-D-glucose <=> dTDP-4-dehydro-beta-L-rhamnose (R06514, EC 5.1.3.13). Catalysed by dTDP-4-dehydrorhamnose 3,5-epimerase/reductase: CHIBA101_1963.
(4) dTDP-4-dehydro-beta-L-rhamnose => dTDP-L-rhamnose. dTDP-L-rhamnose + NADP+ <=> dTDP-4-dehydro-beta-L-rhamnose + NADPH + H+ (R02777, EC 1.1.1.133). Catalysed by dTDP-4-dehydrorhamnose 3,5-epimerase/reductase: CHIBA101_1963.

## Reaction sequence 4
(1) D-Fructose 6-phosphate <=> D-Mannose 6-phosphate. D-Mannose 6-phosphate <=> D-Fructose 6-phosphate (R00772, EC 5.3.1.8). Catalysed by mannose-6-phosphate isomerase: CHIBA101_1943.
(2) D-Mannose 6-phosphate <=> D-Mannose 1-phosphate (R01818, EC 5.4.2.8). Catalysed by phosphomannomutase: CHIBA101_0746.
(3) D-Mannose 1-phosphate => GDP-mannose. GTP + D-Mannose 1-phosphate <=> Diphosphate + GDP-mannose (R00885, EC 2.7.7.13). Catalysed by mannose-1-phosphate guanylyltransferase: CHIBA101_0740.

## Reaction sequence 5
(1) UDP-N-acetyl-alpha-D-glucosamine <=> UDP-N-acetyl-D-mannosamine (R00420, EC 5.1.3.14). Catalysed by UDP-N-acetylglucosamine 2-epimerase (non-hydrolysing): CHIBA101_1004, CHIBA101_1979.
(2) UDP-N-acetyl-D-mannosamine => UDP-N-acetyl-D-mannosaminouronate. UDP-N-acetyl-D-mannosamine + 2 NAD+ + H2O <=> UDP-N-acetyl-D-mannosaminouronate + 2 NADH + 2 H+ (R03317, EC 1.1.1.336). Catalysed by UDP-N-acetyl-D-mannosaminuronic acid dehydrogenase: CHIBA101_1702.

## Further reactions
UDP-2-acetamido-3-amino-2,3-dideoxy-alpha-D-glucuronate => UDP-2,3-diacetamido-2,3-dideoxy-alpha-D-glucuronate. Acetyl-CoA + UDP-2-acetamido-3-amino-2,3-dideoxy-alpha-D-glucuronate <=> CoA + UDP-2,3-diacetamido-2,3-dideoxy-alpha-D-glucuronate (R10100, EC 2.3.1.201). Catalysed by UDP-2-acetamido-3-amino-2,3-dideoxy-glucuronate N-acetyltransferase: CHIBA101_1989.
UDP-glucose => UDP-glucuronate. UDP-glucose + H2O + 2 NAD+ <=> UDP-glucuronate + 2 NADH + 2 H+ (R00286, EC 1.1.1.22). Catalysed by UDPglucose 6-dehydrogenase: CHIBA101_1730.
alpha-D-Galactose => alpha-D-Galactose 1-phosphate. ATP + alpha-D-Galactose <=> ADP + alpha-D-Galactose 1-phosphate (R01092, EC 2.7.1.6). Catalysed by galactokinase: CHIBA101_0737.
UDP-glucose <=> UDP-alpha-D-galactose (R00291, EC 5.1.3.2). Catalysed by UDP-glucose 4-epimerase: CHIBA101_2008.
D-Glucose 1-phosphate => ADP-glucose. ATP + D-Glucose 1-phosphate <=> Diphosphate + ADP-glucose (R00948, EC 2.7.7.27). Catalysed by glucose-1-phosphate adenylyltransferase: CHIBA101_1075.
alpha-D-Glucose 6-phosphate <=> D-Fructose 6-phosphate (R13199, EC 5.3.1.9). Catalysed by glucose-6-phosphate isomerase: CHIBA101_1216.
D-Fructose => D-Fructose 6-phosphate. ATP + D-Fructose <=> ADP + D-Fructose 6-phosphate (R00760, EC 2.7.1.4). Catalysed by fructokinase: CHIBA101_2111.

Name of this pathway: Biosynthesis of nucleotide sugars - Actinomyces sp. Chiba101
KEGG pathway actc01250
Class: Pathway map

## Modules complete in this genome
UDP-Glc biosynthesis, Glc => UDP-Glc (M00549)
dTDP-L-Rha biosynthesis, Glc-1P => dTDP-L-Rha (M00793)
UDP-GlcNAc biosynthesis, prokaryotes, Fru-6P => UDP-GlcNAc (M00909)
UDP-MurNAc biosynthesis, Fru-6P => UDP-MurNAc (M00995)
UDP-ManNAcA biosynthesis, UDP-GlcNAc => UDP-ManNAcA (M01014)
GDP-Man biosynthesis, Fru-6P => GDP-Man (M01000)
